Propanoate metabolism in Helicobacter pylori OK310
Subsystem of Path2Models BMID000000142430, a genome-scale metabolic model of Helicobacter pylori OK310. It holds 8 reactions and 13 genes.
The model assigns no subsystems; reactions are grouped by the KEGG pathway of their KEGG reaction, so a group may be only a fragment of its pathway. Arrows are two-way because the pipeline did not curate directions.

- CoA + acetoacetyl-CoA(4-) <=> 2 acetyl-CoA(4-) in the intracellular. Acetyl-CoA:acetyl-CoA C-acetyltransferase (EC 2.3.1.16, 2.3.1.9), encoded by HPOK310_0680.
- H(+) + malonyl-CoA(5-) + ADP + phosphate <=> acetyl-CoA(4-) + ATP + bicarbonate in the intracellular. Acetyl-CoA:carbon-dioxide ligase (ADP-forming) (EC 6.4.1.2), encoded by HPOK310_0778 or HPOK310_0900 or HPOK310_0981 or HPOK310_0982.
- (2S,3R)-3-hydroxybutane-1,2,3-tricarboxylate <=> (Z)-but-2-ene-1,2,3-tricarboxylate + H2O in the intracellular. (2S,3R)-3-Hydroxybutane-1,2,3-tricarboxylate hydro-lyase (EC 4.2.1.99), encoded by HPOK310_0564.
- H(+) + ATP + propionate <=> diphosphate(3-) + propanoyl-AMP(1-) in the intracellular. ATP:propanoate adenylyltransferase (EC 2.8.3.1, 6.2.1.1, 6.2.1.17), encoded by HPOK310_0405.
- H(+) + AMP + propionyl-CoA(4-) <=> CoA + propanoyl-AMP(1-) in the intracellular. Propionyladenylate:CoA propionyltransferase (EC 6.2.1.1, 6.2.1.17), encoded by HPOK310_0405.
- ATP + propionate <=> propanoyl phosphate + ADP in the intracellular. ATP:propanoate phosphotransferase (EC 2.7.2.1, 2.7.2.15), encoded by HPOK310_0856.
- CoA + propanoyl phosphate <=> propionyl-CoA(4-) + phosphate in the intracellular. propanoyl-CoA:phosphate propanoyltransferase (EC 2.3.1.8, 2.3.1.n10), encoded by HPOK310_0857.
- 2 H(+) + CO(2) + 2 reduced ferredoxin + propionyl-CoA(4-) <=> CoA + 2-oxobutanoate + 2 oxidized ferredoxin in the intracellular. 2-oxobutanoate:ferredoxin 2-oxidoreductase (CoA-propanoylating) (EC 1.2.7.1, 1.2.7.2), encoded by HPOK310_1005 or HPOK310_1006 or HPOK310_1007 or HPOK310_1008.